Metabolic pathways - Escherichia coli O45:K1:H7 S88 (ExPEC) (part 1 of 10)
KEGG pathway ecz01100
Organism: Escherichia coli O45:K1:H7 S88 (ExPEC) (Prokaryotes > Bacteria > Enterobacteria > Escherichia)
The steps and any description are KEGG's general ones. This genome's genes are matched to them by orthology.
Class: Pathway map

[Fatty acid biosynthesis, elongation (module M00083, complete in this genome)]
Step 1: Acetyl-[acyl-carrier protein] + Malonyl-[acyl-carrier protein] <=> Acetoacetyl-[acp]. Acetyl-[acyl-carrier protein] + Malonyl-[acyl-carrier protein] <=> Acetoacetyl-[acp] + CO2 + Acyl-carrier protein (R04355, EC 2.3.1.179, 2.3.1.41). Catalysed by 3-oxoacyl-[acyl-carrier-protein] synthase I: fabB (ECS88_2471); 3-oxoacyl-[acyl-carrier-protein] synthase II: fabF (ECS88_1109).
Step 2: Acetoacetyl-[acp] <=> (3R)-3-Hydroxybutanoyl-[acyl-carrier protein]. (3R)-3-Hydroxybutanoyl-[acyl-carrier protein] + NADP+ <=> Acetoacetyl-[acp] + NADPH + H+ (R04533, EC 1.1.1.100). Catalysed by 3-oxoacyl-[acyl-carrier protein] reductase: fabG (ECS88_1107), ECS88_4798.
Step 3: (3R)-3-Hydroxybutanoyl-[acyl-carrier protein] <=> But-2-enoyl-[acyl-carrier protein]. (3R)-3-Hydroxybutanoyl-[acyl-carrier protein] <=> But-2-enoyl-[acyl-carrier protein] + H2O (R04428, EC 4.2.1.59). Catalysed by 3-hydroxyacyl-[acyl-carrier protein] dehydratase / trans-2-decenoyl-[acyl-carrier protein] isomerase: fabA (ECS88_0975); 3-hydroxyacyl-[acyl-carrier-protein] dehydratase: fabZ (ECS88_0191).
Step 4: But-2-enoyl-[acyl-carrier protein] <=> Butyryl-[acp]. Butyryl-[acp] + NAD+ <=> But-2-enoyl-[acyl-carrier protein] + NADH + H+ (R04429, EC 1.3.1.9). Catalysed by enoyl-[acyl-carrier protein] reductase I: fabI (ECS88_1430). Alternatively: Butyryl-[acp] + NADP+ <=> But-2-enoyl-[acyl-carrier protein] + NADPH + H+ (R04430, EC 1.3.1.10). Catalysed by enoyl-[acyl-carrier protein] reductase I: fabI.
Step 5: Butyryl-[acp] + Malonyl-[acyl-carrier protein] <=> 3-Oxohexanoyl-[acp]. Butyryl-[acp] + Malonyl-[acyl-carrier protein] <=> 3-Oxohexanoyl-[acp] + CO2 + Acyl-carrier protein (R04952, EC 2.3.1.179, 2.3.1.41). Catalysed by 3-oxoacyl-[acyl-carrier-protein] synthase I: fabB; 3-oxoacyl-[acyl-carrier-protein] synthase II: fabF.
Step 6: 3-Oxohexanoyl-[acp] <=> (3R)-3-Hydroxyhexanoyl-[acyl-carrier protein]. (3R)-3-Hydroxyhexanoyl-[acyl-carrier protein] + NADP+ <=> 3-Oxohexanoyl-[acp] + NADPH + H+ (R04953, EC 1.1.1.100). Catalysed by 3-oxoacyl-[acyl-carrier protein] reductase: fabG, ECS88_4798.
Step 7: (3R)-3-Hydroxyhexanoyl-[acyl-carrier protein] <=> trans-Hex-2-enoyl-[acp]. (3R)-3-Hydroxyhexanoyl-[acyl-carrier protein] <=> trans-Hex-2-enoyl-[acp] + H2O (R04954, EC 4.2.1.59). Catalysed by 3-hydroxyacyl-[acyl-carrier protein] dehydratase / trans-2-decenoyl-[acyl-carrier protein] isomerase: fabA; 3-hydroxyacyl-[acyl-carrier-protein] dehydratase: fabZ.
Step 8: trans-Hex-2-enoyl-[acp] <=> Hexanoyl-[acp]. Hexanoyl-[acp] + NAD+ <=> trans-Hex-2-enoyl-[acp] + NADH + H+ (R04955, EC 1.3.1.9). Catalysed by enoyl-[acyl-carrier protein] reductase I: fabI. Alternatively: Hexanoyl-[acp] + NADP+ <=> trans-Hex-2-enoyl-[acp] + NADPH + H+ (R04956, EC 1.3.1.10). Catalysed by enoyl-[acyl-carrier protein] reductase I: fabI.
Step 9: Hexanoyl-[acp] + Malonyl-[acyl-carrier protein] <=> 3-Oxooctanoyl-[acp]. Hexanoyl-[acp] + Malonyl-[acyl-carrier protein] <=> 3-Oxooctanoyl-[acp] + CO2 + Acyl-carrier protein (R04957, EC 2.3.1.179, 2.3.1.41). Catalysed by 3-oxoacyl-[acyl-carrier-protein] synthase I: fabB; 3-oxoacyl-[acyl-carrier-protein] synthase II: fabF.
Step 10: 3-Oxooctanoyl-[acp] <=> (3R)-3-Hydroxyoctanoyl-[acyl-carrier protein]. (3R)-3-Hydroxyoctanoyl-[acyl-carrier protein] + NADP+ <=> 3-Oxooctanoyl-[acp] + NADPH + H+ (R04536, EC 1.1.1.100). Catalysed by 3-oxoacyl-[acyl-carrier protein] reductase: fabG, ECS88_4798.
Step 11: (3R)-3-Hydroxyoctanoyl-[acyl-carrier protein] <=> trans-Oct-2-enoyl-[acp]. (3R)-3-Hydroxyoctanoyl-[acyl-carrier protein] <=> trans-Oct-2-enoyl-[acp] + H2O (R04537, EC 4.2.1.59). Catalysed by 3-hydroxyacyl-[acyl-carrier protein] dehydratase / trans-2-decenoyl-[acyl-carrier protein] isomerase: fabA; 3-hydroxyacyl-[acyl-carrier-protein] dehydratase: fabZ.
Step 12: trans-Oct-2-enoyl-[acp] <=> Octanoyl-[acp]. Octanoyl-[acp] + NAD+ <=> trans-Oct-2-enoyl-[acp] + NADH + H+ (R04958, EC 1.3.1.9). Catalysed by enoyl-[acyl-carrier protein] reductase I: fabI. Alternatively: Octanoyl-[acp] + NADP+ <=> trans-Oct-2-enoyl-[acp] + NADPH + H+ (R04959, EC 1.3.1.10). Catalysed by enoyl-[acyl-carrier protein] reductase I: fabI.
Step 13: Octanoyl-[acp] + Malonyl-[acyl-carrier protein] <=> 3-Oxodecanoyl-[acp]. Octanoyl-[acp] + Malonyl-[acyl-carrier protein] <=> 3-Oxodecanoyl-[acp] + CO2 + Acyl-carrier protein (R04960, EC 2.3.1.179, 2.3.1.41). Catalysed by 3-oxoacyl-[acyl-carrier-protein] synthase I: fabB; 3-oxoacyl-[acyl-carrier-protein] synthase II: fabF.
Step 14: 3-Oxodecanoyl-[acp] <=> (3R)-3-Hydroxydecanoyl-[acyl-carrier protein]. (3R)-3-Hydroxydecanoyl-[acyl-carrier protein] + NADP+ <=> 3-Oxodecanoyl-[acp] + NADPH (R04534, EC 1.1.1.100). Catalysed by 3-oxoacyl-[acyl-carrier protein] reductase: fabG, ECS88_4798.
Step 15: (3R)-3-Hydroxydecanoyl-[acyl-carrier protein] <=> trans-Dec-2-enoyl-[acp]. (3R)-3-Hydroxydecanoyl-[acyl-carrier protein] <=> trans-Dec-2-enoyl-[acp] + H2O (R04535, EC 4.2.1.59). Catalysed by 3-hydroxyacyl-[acyl-carrier protein] dehydratase / trans-2-decenoyl-[acyl-carrier protein] isomerase: fabA; 3-hydroxyacyl-[acyl-carrier-protein] dehydratase: fabZ.
Step 16: trans-Dec-2-enoyl-[acp] <=> Decanoyl-[acp]. Decanoyl-[acp] + NAD+ <=> trans-Dec-2-enoyl-[acp] + NADH + H+ (R04961, EC 1.3.1.9). Catalysed by enoyl-[acyl-carrier protein] reductase I: fabI. Alternatively: Decanoyl-[acp] + NADP+ <=> trans-Dec-2-enoyl-[acp] + NADPH + H+ (R04962, EC 1.3.1.10). Catalysed by enoyl-[acyl-carrier protein] reductase I: fabI.
Step 17: Decanoyl-[acp] + Malonyl-[acyl-carrier protein] <=> 3-Oxododecanoyl-[acp]. Decanoyl-[acp] + Malonyl-[acyl-carrier protein] <=> 3-Oxododecanoyl-[acp] + CO2 + Acyl-carrier protein (R04963, EC 2.3.1.179, 2.3.1.41). Catalysed by 3-oxoacyl-[acyl-carrier-protein] synthase I: fabB; 3-oxoacyl-[acyl-carrier-protein] synthase II: fabF.
Step 18: 3-Oxododecanoyl-[acp] <=> (3R)-3-Hydroxydodecanoyl-[acyl-carrier protein]. (3R)-3-Hydroxydodecanoyl-[acyl-carrier protein] + NADP+ <=> 3-Oxododecanoyl-[acp] + NADPH + H+ (R04964, EC 1.1.1.100). Catalysed by 3-oxoacyl-[acyl-carrier protein] reductase: fabG, ECS88_4798.
Step 19: (3R)-3-Hydroxydodecanoyl-[acyl-carrier protein] <=> trans-Dodec-2-enoyl-[acp]. (3R)-3-Hydroxydodecanoyl-[acyl-carrier protein] <=> trans-Dodec-2-enoyl-[acp] + H2O (R04965, EC 4.2.1.59). Catalysed by 3-hydroxyacyl-[acyl-carrier protein] dehydratase / trans-2-decenoyl-[acyl-carrier protein] isomerase: fabA; 3-hydroxyacyl-[acyl-carrier-protein] dehydratase: fabZ.
Step 20: trans-Dodec-2-enoyl-[acp] <=> Dodecanoyl-[acyl-carrier protein]. Dodecanoyl-[acyl-carrier protein] + NAD+ <=> trans-Dodec-2-enoyl-[acp] + NADH + H+ (R04724, EC 1.3.1.9). Catalysed by enoyl-[acyl-carrier protein] reductase I: fabI. Alternatively: Dodecanoyl-[acyl-carrier protein] + NADP+ <=> trans-Dodec-2-enoyl-[acp] + NADPH + H+ (R04725, EC 1.3.1.10). Catalysed by enoyl-[acyl-carrier protein] reductase I: fabI.
Step 21: Dodecanoyl-[acyl-carrier protein] + Malonyl-[acyl-carrier protein] <=> 3-Oxotetradecanoyl-[acp]. Dodecanoyl-[acyl-carrier protein] + Malonyl-[acyl-carrier protein] <=> 3-Oxotetradecanoyl-[acp] + CO2 + Acyl-carrier protein (R04726, EC 2.3.1.179, 2.3.1.41). Catalysed by 3-oxoacyl-[acyl-carrier-protein] synthase I: fabB; 3-oxoacyl-[acyl-carrier-protein] synthase II: fabF.
Step 22: 3-Oxotetradecanoyl-[acp] <=> (3R)-3-Hydroxytetradecanoyl-[acyl-carrier protein]. (3R)-3-Hydroxytetradecanoyl-[acyl-carrier protein] + NADP+ <=> 3-Oxotetradecanoyl-[acp] + NADPH + H+ (R04566, EC 1.1.1.100). Catalysed by 3-oxoacyl-[acyl-carrier protein] reductase: fabG, ECS88_4798.
Step 23: (3R)-3-Hydroxytetradecanoyl-[acyl-carrier protein] <=> trans-Tetradec-2-enoyl-[acp]. (3R)-3-Hydroxytetradecanoyl-[acyl-carrier protein] <=> trans-Tetradec-2-enoyl-[acp] + H2O (R04568, EC 4.2.1.59). Catalysed by 3-hydroxyacyl-[acyl-carrier protein] dehydratase / trans-2-decenoyl-[acyl-carrier protein] isomerase: fabA; 3-hydroxyacyl-[acyl-carrier-protein] dehydratase: fabZ.
Step 24: trans-Tetradec-2-enoyl-[acp] <=> Tetradecanoyl-[acp]. Tetradecanoyl-[acp] + NAD+ <=> trans-Tetradec-2-enoyl-[acp] + NADH + H+ (R04966, EC 1.3.1.9). Catalysed by enoyl-[acyl-carrier protein] reductase I: fabI. Alternatively: Tetradecanoyl-[acp] + NADP+ <=> trans-Tetradec-2-enoyl-[acp] + NADPH + H+ (R04967, EC 1.3.1.10). Catalysed by enoyl-[acyl-carrier protein] reductase I: fabI.
Step 25: Tetradecanoyl-[acp] + Malonyl-[acyl-carrier protein] <=> 3-Oxohexadecanoyl-[acp]. Tetradecanoyl-[acp] + Malonyl-[acyl-carrier protein] <=> 3-Oxohexadecanoyl-[acp] + CO2 + Acyl-carrier protein (R04968, EC 2.3.1.179, 2.3.1.41). Catalysed by 3-oxoacyl-[acyl-carrier-protein] synthase I: fabB; 3-oxoacyl-[acyl-carrier-protein] synthase II: fabF.
Step 26: 3-Oxohexadecanoyl-[acp] <=> (3R)-3-Hydroxypalmitoyl-[acyl-carrier protein]. (3R)-3-Hydroxypalmitoyl-[acyl-carrier protein] + NADP+ <=> 3-Oxohexadecanoyl-[acp] + NADPH + H+ (R04543, EC 1.1.1.100). Catalysed by 3-oxoacyl-[acyl-carrier protein] reductase: fabG, ECS88_4798.
Step 27: (3R)-3-Hydroxypalmitoyl-[acyl-carrier protein] <=> trans-Hexadec-2-enoyl-[acp]. (3R)-3-Hydroxypalmitoyl-[acyl-carrier protein] <=> trans-Hexadec-2-enoyl-[acp] + H2O (R04544, EC 4.2.1.59). Catalysed by 3-hydroxyacyl-[acyl-carrier protein] dehydratase / trans-2-decenoyl-[acyl-carrier protein] isomerase: fabA; 3-hydroxyacyl-[acyl-carrier-protein] dehydratase: fabZ.
Step 28: trans-Hexadec-2-enoyl-[acp] <=> Hexadecanoyl-[acp]. Hexadecanoyl-[acp] + NAD+ <=> trans-Hexadec-2-enoyl-[acp] + NADH + H+ (R04969, EC 1.3.1.9). Catalysed by enoyl-[acyl-carrier protein] reductase I: fabI. Alternatively: Hexadecanoyl-[acp] + NADP+ <=> trans-Hexadec-2-enoyl-[acp] + NADPH + H+ (R04970, EC 1.3.1.10). Catalysed by enoyl-[acyl-carrier protein] reductase I: fabI.

[beta-Oxidation (module M00087, complete in this genome)]
Step 1: Palmitoyl-CoA <=> trans-Hexadec-2-enoyl-CoA. Palmitoyl-CoA + FAD <=> trans-Hexadec-2-enoyl-CoA + FADH2 (R01279, EC 1.3.99.-). Catalysed by acyl-CoA dehydrogenase: fadE (ECS88_0258).
Step 2: trans-Hexadec-2-enoyl-CoA <=> (S)-3-Hydroxyhexadecanoyl-CoA. (S)-3-Hydroxyhexadecanoyl-CoA <=> trans-Hexadec-2-enoyl-CoA + H2O (R04738, EC 4.2.1.17). Catalysed by 3-hydroxyacyl-CoA dehydrogenase / enoyl-CoA hydratase / 3-hydroxybutyryl-CoA epimerase: yfcX (ECS88_2488); 3-hydroxyacyl-CoA dehydrogenase / enoyl-CoA hydratase / 3-hydroxybutyryl-CoA epimerase / enoyl-CoA isomerase: fadB (ECS88_4294).
Step 3: (S)-3-Hydroxyhexadecanoyl-CoA <=> 3-Oxopalmitoyl-CoA. (S)-3-Hydroxyhexadecanoyl-CoA + NAD+ <=> 3-Oxopalmitoyl-CoA + NADH + H+ (R04737, EC 1.1.1.35). Catalysed by 3-hydroxyacyl-CoA dehydrogenase / enoyl-CoA hydratase / 3-hydroxybutyryl-CoA epimerase: yfcX; 3-hydroxyacyl-CoA dehydrogenase / enoyl-CoA hydratase / 3-hydroxybutyryl-CoA epimerase / enoyl-CoA isomerase: fadB.
Step 4: 3-Oxopalmitoyl-CoA <=> Tetradecanoyl-CoA + Acetyl-CoA. Tetradecanoyl-CoA + Acetyl-CoA <=> CoA + 3-Oxopalmitoyl-CoA (R03991, EC 2.3.1.16). Catalysed by acetyl-CoA acyltransferase: yfcY (ECS88_2489), fadA (ECS88_4293).
Step 5: Tetradecanoyl-CoA <=> trans-Tetradec-2-enoyl-CoA. Tetradecanoyl-CoA + FAD <=> trans-Tetradec-2-enoyl-CoA + FADH2 (R03990, EC 1.3.99.-). Catalysed by acyl-CoA dehydrogenase: fadE.
Step 6: trans-Tetradec-2-enoyl-CoA <=> (S)-3-Hydroxytetradecanoyl-CoA. (S)-3-Hydroxytetradecanoyl-CoA <=> trans-Tetradec-2-enoyl-CoA + H2O (R04740, EC 4.2.1.17). Catalysed by 3-hydroxyacyl-CoA dehydrogenase / enoyl-CoA hydratase / 3-hydroxybutyryl-CoA epimerase: yfcX; 3-hydroxyacyl-CoA dehydrogenase / enoyl-CoA hydratase / 3-hydroxybutyryl-CoA epimerase / enoyl-CoA isomerase: fadB.
Step 7: (S)-3-Hydroxytetradecanoyl-CoA <=> 3-Oxotetradecanoyl-CoA. (S)-3-Hydroxytetradecanoyl-CoA + NAD+ <=> 3-Oxotetradecanoyl-CoA + NADH (R04739, EC 1.1.1.35). Catalysed by 3-hydroxyacyl-CoA dehydrogenase / enoyl-CoA hydratase / 3-hydroxybutyryl-CoA epimerase: yfcX; 3-hydroxyacyl-CoA dehydrogenase / enoyl-CoA hydratase / 3-hydroxybutyryl-CoA epimerase / enoyl-CoA isomerase: fadB.
Step 8: 3-Oxotetradecanoyl-CoA <=> Lauroyl-CoA + Acetyl-CoA. Lauroyl-CoA + Acetyl-CoA <=> CoA + 3-Oxotetradecanoyl-CoA (R03858, EC 2.3.1.16). Catalysed by acetyl-CoA acyltransferase: yfcY, fadA.
Step 9: Lauroyl-CoA <=> 2-trans-Dodecenoyl-CoA. Lauroyl-CoA + FAD <=> 2-trans-Dodecenoyl-CoA + FADH2 (R03857, EC 1.3.99.-). Catalysed by acyl-CoA dehydrogenase: fadE.
Step 10: 2-trans-Dodecenoyl-CoA <=> (S)-3-Hydroxydodecanoyl-CoA. (S)-3-Hydroxydodecanoyl-CoA <=> 2-trans-Dodecenoyl-CoA + H2O (R04170, EC 4.2.1.17). Catalysed by 3-hydroxyacyl-CoA dehydrogenase / enoyl-CoA hydratase / 3-hydroxybutyryl-CoA epimerase: yfcX; 3-hydroxyacyl-CoA dehydrogenase / enoyl-CoA hydratase / 3-hydroxybutyryl-CoA epimerase / enoyl-CoA isomerase: fadB.
Step 11: (S)-3-Hydroxydodecanoyl-CoA <=> 3-Oxododecanoyl-CoA. (S)-3-Hydroxydodecanoyl-CoA + NAD+ <=> 3-Oxododecanoyl-CoA + NADH + H+ (R04741, EC 1.1.1.35). Catalysed by 3-hydroxyacyl-CoA dehydrogenase / enoyl-CoA hydratase / 3-hydroxybutyryl-CoA epimerase: yfcX; 3-hydroxyacyl-CoA dehydrogenase / enoyl-CoA hydratase / 3-hydroxybutyryl-CoA epimerase / enoyl-CoA isomerase: fadB.
Step 12: 3-Oxododecanoyl-CoA <=> Decanoyl-CoA + Acetyl-CoA. Decanoyl-CoA + Acetyl-CoA <=> CoA + 3-Oxododecanoyl-CoA (R04742, EC 2.3.1.16). Catalysed by acetyl-CoA acyltransferase: yfcY, fadA.
Step 13: Decanoyl-CoA <=> trans-Dec-2-enoyl-CoA. Decanoyl-CoA + FAD <=> trans-Dec-2-enoyl-CoA + FADH2 (R04754, EC 1.3.99.-). Catalysed by acyl-CoA dehydrogenase: fadE.
Step 14: trans-Dec-2-enoyl-CoA <=> (S)-Hydroxydecanoyl-CoA. (S)-Hydroxydecanoyl-CoA <=> trans-Dec-2-enoyl-CoA + H2O (R04744, EC 4.2.1.17). Catalysed by 3-hydroxyacyl-CoA dehydrogenase / enoyl-CoA hydratase / 3-hydroxybutyryl-CoA epimerase: yfcX; 3-hydroxyacyl-CoA dehydrogenase / enoyl-CoA hydratase / 3-hydroxybutyryl-CoA epimerase / enoyl-CoA isomerase: fadB.
Step 15: (S)-Hydroxydecanoyl-CoA <=> 3-Oxodecanoyl-CoA. Reaction R04743. No gene is listed for this step.
Step 16: 3-Oxodecanoyl-CoA <=> Octanoyl-CoA + Acetyl-CoA. Octanoyl-CoA + Acetyl-CoA <=> CoA + 3-Oxodecanoyl-CoA (R03778, EC 2.3.1.16). Catalysed by acetyl-CoA acyltransferase: yfcY, fadA.
Step 17: Octanoyl-CoA <=> trans-Oct-2-enoyl-CoA. Octanoyl-CoA + FAD <=> trans-Oct-2-enoyl-CoA + FADH2 (R03777, EC 1.3.99.-). Catalysed by acyl-CoA dehydrogenase: fadE.
Step 18: trans-Oct-2-enoyl-CoA <=> (S)-3-Hydroxyoctanoyl-CoA. (S)-3-Hydroxyoctanoyl-CoA <=> trans-Oct-2-enoyl-CoA + H2O (R04746, EC 4.2.1.17). Catalysed by 3-hydroxyacyl-CoA dehydrogenase / enoyl-CoA hydratase / 3-hydroxybutyryl-CoA epimerase: yfcX; 3-hydroxyacyl-CoA dehydrogenase / enoyl-CoA hydratase / 3-hydroxybutyryl-CoA epimerase / enoyl-CoA isomerase: fadB.
Step 19: (S)-3-Hydroxyoctanoyl-CoA <=> 3-Oxooctanoyl-CoA. (S)-3-Hydroxyoctanoyl-CoA + NAD+ <=> 3-Oxooctanoyl-CoA + NADH + H+ (R04745, EC 1.1.1.35). Catalysed by 3-hydroxyacyl-CoA dehydrogenase / enoyl-CoA hydratase / 3-hydroxybutyryl-CoA epimerase: yfcX; 3-hydroxyacyl-CoA dehydrogenase / enoyl-CoA hydratase / 3-hydroxybutyryl-CoA epimerase / enoyl-CoA isomerase: fadB.
Step 20: 3-Oxooctanoyl-CoA <=> Hexanoyl-CoA + Acetyl-CoA. Hexanoyl-CoA + Acetyl-CoA <=> CoA + 3-Oxooctanoyl-CoA (R04747, EC 2.3.1.16). Catalysed by acetyl-CoA acyltransferase: yfcY, fadA.
Step 21: Hexanoyl-CoA <=> trans-Hex-2-enoyl-CoA. Hexanoyl-CoA + FAD <=> trans-Hex-2-enoyl-CoA + FADH2 (R04751, EC 1.3.99.-). Catalysed by acyl-CoA dehydrogenase: fadE.
Step 22: trans-Hex-2-enoyl-CoA <=> (S)-Hydroxyhexanoyl-CoA. (S)-Hydroxyhexanoyl-CoA <=> trans-Hex-2-enoyl-CoA + H2O (R04749, EC 4.2.1.17). Catalysed by 3-hydroxyacyl-CoA dehydrogenase / enoyl-CoA hydratase / 3-hydroxybutyryl-CoA epimerase: yfcX; 3-hydroxyacyl-CoA dehydrogenase / enoyl-CoA hydratase / 3-hydroxybutyryl-CoA epimerase / enoyl-CoA isomerase: fadB.
Step 23: (S)-Hydroxyhexanoyl-CoA <=> 3-Oxohexanoyl-CoA. (S)-Hydroxyhexanoyl-CoA + NAD+ <=> 3-Oxohexanoyl-CoA + NADH + H+ (R04748, EC 1.1.1.35). Catalysed by 3-hydroxyacyl-CoA dehydrogenase / enoyl-CoA hydratase / 3-hydroxybutyryl-CoA epimerase: yfcX; 3-hydroxyacyl-CoA dehydrogenase / enoyl-CoA hydratase / 3-hydroxybutyryl-CoA epimerase / enoyl-CoA isomerase: fadB.
Step 24: 3-Oxohexanoyl-CoA <=> Butanoyl-CoA + Acetyl-CoA. Acetyl-CoA + Butanoyl-CoA <=> CoA + 3-Oxohexanoyl-CoA (R01177, EC 2.3.1.16, 2.3.1.9). Catalysed by acetyl-CoA C-acetyltransferase: atoB (ECS88_2373), yqeF (ECS88_3141); acetyl-CoA acyltransferase: yfcY, fadA.
Step 25: Butanoyl-CoA <=> Crotonoyl-CoA. Butanoyl-CoA + FAD <=> FADH2 + Crotonoyl-CoA (R01175, EC 1.3.99.-). Catalysed by acyl-CoA dehydrogenase: fadE.
Step 26: Crotonoyl-CoA <=> (S)-3-Hydroxybutanoyl-CoA. (S)-3-Hydroxybutanoyl-CoA <=> Crotonoyl-CoA + H2O (R03026, EC 4.2.1.150, 4.2.1.17). Catalysed by short-chain-enoyl-CoA hydratase: ECS88_4526, ECS88_4796; 3-hydroxyacyl-CoA dehydrogenase / enoyl-CoA hydratase / 3-hydroxybutyryl-CoA epimerase: yfcX; 3-hydroxyacyl-CoA dehydrogenase / enoyl-CoA hydratase / 3-hydroxybutyryl-CoA epimerase / enoyl-CoA isomerase: fadB.
Step 27: (S)-3-Hydroxybutanoyl-CoA <=> Acetoacetyl-CoA. (S)-3-Hydroxybutanoyl-CoA + NAD+ <=> Acetoacetyl-CoA + NADH + H+ (R01975, EC 1.1.1.35). Catalysed by 3-hydroxyacyl-CoA dehydrogenase / enoyl-CoA hydratase / 3-hydroxybutyryl-CoA epimerase: yfcX; 3-hydroxyacyl-CoA dehydrogenase / enoyl-CoA hydratase / 3-hydroxybutyryl-CoA epimerase / enoyl-CoA isomerase: fadB.
Step 28: Acetoacetyl-CoA <=> Acetyl-CoA. 2 Acetyl-CoA <=> CoA + Acetoacetyl-CoA (R00238, EC 2.3.1.16, 2.3.1.9). Catalysed by acetyl-CoA C-acetyltransferase: atoB, yqeF; acetyl-CoA acyltransferase: yfcY, fadA.

[Tetrahydrofolate biosynthesis, GTP => THF (module M00126, complete in this genome)]
Step 1: GTP <=> Formamidopyrimidine nucleoside triphosphate. GTP + H2O <=> Formamidopyrimidine nucleoside triphosphate (R00428, EC 3.5.4.16). Catalysed by GTP cyclohydrolase IA: folE (ECS88_2300).
Step 2: Formamidopyrimidine nucleoside triphosphate <=> 2,5-Diaminopyrimidine nucleoside triphosphate. Formamidopyrimidine nucleoside triphosphate + H2O <=> 2,5-Diaminopyrimidine nucleoside triphosphate + Formate (R05046, EC 3.5.4.16). Catalysed by GTP cyclohydrolase IA: folE.
Step 3: 2,5-Diaminopyrimidine nucleoside triphosphate <=> 2,5-Diamino-6-(5'-triphosphoryl-3',4'-trihydroxy-2'-oxopentyl)-amino-4-oxopyrimidine (R05048, EC 3.5.4.16). Catalysed by GTP cyclohydrolase IA: folE.
Step 4: 2,5-Diamino-6-(5'-triphosphoryl-3',4'-trihydroxy-2'-oxopentyl)-amino-4-oxopyrimidine <=> 7,8-Dihydroneopterin 3'-triphosphate. 7,8-Dihydroneopterin 3'-triphosphate + H2O <=> 2,5-Diamino-6-(5'-triphosphoryl-3',4'-trihydroxy-2'-oxopentyl)-amino-4-oxopyrimidine (R04639, EC 3.5.4.16). Catalysed by GTP cyclohydrolase IA: folE.
Step 5: 7,8-Dihydroneopterin 3'-triphosphate <=> Dihydroneopterin phosphate. 7,8-Dihydroneopterin 3'-triphosphate + H2O <=> Dihydroneopterin phosphate + Diphosphate (R04638, EC 3.6.1.67). Catalysed by dihydroneopterin triphosphate diphosphatase: nudB (ECS88_1923).
Step 6: Dihydroneopterin phosphate <=> 7,8-Dihydroneopterin. Reaction R04621. No gene is listed for this step.
* Alternative to steps 5-6: 7,8-Dihydroneopterin 3'-triphosphate <=> 7,8-Dihydroneopterin. 7,8-Dihydroneopterin 3'-triphosphate + 3 H2O <=> 7,8-Dihydroneopterin + 3 Orthophosphate (R04620, EC 3.1.3.1). Catalysed by alkaline phosphatase: phoA (ECS88_0377).
Step 7: 7,8-Dihydroneopterin <=> 6-(Hydroxymethyl)-7,8-dihydropterin. 7,8-Dihydroneopterin <=> Glycolaldehyde + 6-(Hydroxymethyl)-7,8-dihydropterin (R03504, EC 4.1.2.25). Catalysed by 7,8-dihydroneopterin aldolase/epimerase/oxygenase: folB (ECS88_3456).
Step 8: 6-(Hydroxymethyl)-7,8-dihydropterin <=> 6-Hydroxymethyl-7,8-dihydropterin diphosphate. ATP + 6-(Hydroxymethyl)-7,8-dihydropterin <=> AMP + 6-Hydroxymethyl-7,8-dihydropterin diphosphate (R03503, EC 2.7.6.3). Catalysed by 2-amino-4-hydroxy-6-hydroxymethyldihydropteridine diphosphokinase: folK (ECS88_0152).
Step 9: From the product of step 7: 6-(Hydroxymethyl)-7,8-dihydropterin <=> Dihydropteroate. 6-(Hydroxymethyl)-7,8-dihydropterin + 4-Aminobenzoate <=> Dihydropteroate + H2O (R03066, EC 2.5.1.15). Catalysed by dihydropteroate synthase: folP (ECS88_3559).
Step 10: From the product of step 8: 6-Hydroxymethyl-7,8-dihydropterin diphosphate <=> Dihydropteroate. 6-Hydroxymethyl-7,8-dihydropterin diphosphate + 4-Aminobenzoate <=> Diphosphate + Dihydropteroate (R03067, EC 2.5.1.15). Catalysed by dihydropteroate synthase: folP.
Step 11: Dihydropteroate <=> Dihydrofolate. ATP + Dihydropteroate + L-Glutamate <=> ADP + Orthophosphate + Dihydrofolate (R02237, EC 6.3.2.12, 6.3.2.17). Catalysed by dihydrofolate synthase / folylpolyglutamate synthase: folC (ECS88_2462).
Step 12: Dihydrofolate <=> Tetrahydrofolate. Tetrahydrofolate + NAD+ <=> Dihydrofolate + NADH + H+ (R00936, EC 1.5.1.3). Catalysed by dihydrofolate reductase: folA (ECS88_0051); dihydromonapterin reductase / dihydrofolate reductase: folM (ECS88_1651). Alternatively: Tetrahydrofolate + NADP+ <=> Dihydrofolate + NADPH + H+ (R00939, EC 1.5.1.3). Catalysed by dihydrofolate reductase: folA; dihydromonapterin reductase / dihydrofolate reductase: folM.

[Citrate cycle (TCA cycle, Krebs cycle) (module M00009, complete in this genome)]
Step 1: Acetyl-CoA + Oxaloacetate <=> Citrate. Citrate + CoA <=> Acetyl-CoA + H2O + Oxaloacetate (R00351, EC 2.3.3.1, 2.3.3.5). Catalysed by citrate synthase: gltA (ECS88_0745); 2-methylcitrate synthase: prpC (ECS88_0344).
Step 2: Citrate <=> Isocitrate. Citrate <=> cis-Aconitate + H2O (R01325, EC 4.2.1.3). Catalysed by aconitate hydratase: ybhJ (ECS88_0788), acnA (ECS88_1416); aconitate hydratase 2 / 2-methylisocitrate dehydratase: acnB (ECS88_0127). Then: Isocitrate <=> cis-Aconitate + H2O (R01900, EC 4.2.1.3). Catalysed by aconitate hydratase: ybhJ, acnA; aconitate hydratase 2 / 2-methylisocitrate dehydratase: acnB. Alternatively: Citrate <=> Isocitrate (R01324, EC 4.2.1.3). Catalysed by aconitate hydratase: ybhJ, acnA; aconitate hydratase 2 / 2-methylisocitrate dehydratase: acnB.
Step 3: Isocitrate <=> 2-Oxoglutarate. Isocitrate + NADP+ <=> Oxalosuccinate + NADPH + H+ (R01899, EC 1.1.1.42). Catalysed by isocitrate dehydrogenase: icd (ECS88_1151). Then: Oxalosuccinate <=> 2-Oxoglutarate + CO2 (R00268, EC 1.1.1.42). Catalysed by isocitrate dehydrogenase: icd. Alternatively: Isocitrate + NADP+ <=> 2-Oxoglutarate + CO2 + NADPH + H+ (R00267, EC 1.1.1.42). Catalysed by isocitrate dehydrogenase: icd.
Step 4: 2-Oxoglutarate + Enzyme N6-(lipoyl)lysine => [Dihydrolipoyllysine-residue succinyltransferase] S-succinyldihydrolipoyllysine. 2-Oxoglutarate + Thiamin diphosphate <=> 3-Carboxy-1-hydroxypropyl-ThPP + CO2 (R00621, EC 1.2.4.2). Catalysed by 2-oxoglutarate dehydrogenase E1 component: sucA (ECS88_0751), sucA (ECS88_4534). Then: 3-Carboxy-1-hydroxypropyl-ThPP + Enzyme N6-(lipoyl)lysine <=> [Dihydrolipoyllysine-residue succinyltransferase] S-succinyldihydrolipoyllysine + Thiamin diphosphate (R03316, EC 1.2.4.2). Catalysed by 2-oxoglutarate dehydrogenase E1 component: sucA. Alternatively: 2-Oxoglutarate + Enzyme N6-(lipoyl)lysine <=> [Dihydrolipoyllysine-residue succinyltransferase] S-succinyldihydrolipoyllysine + CO2 (R01700, EC 1.2.4.2). Catalysed by 2-oxoglutarate dehydrogenase E1 component: sucA.
Step 5: [Dihydrolipoyllysine-residue succinyltransferase] S-succinyldihydrolipoyllysine => Succinyl-CoA + Enzyme N6-(dihydrolipoyl)lysine. Succinyl-CoA + Enzyme N6-(dihydrolipoyl)lysine <=> CoA + [Dihydrolipoyllysine-residue succinyltransferase] S-succinyldihydrolipoyllysine (R02570, EC 2.3.1.61). Catalysed by 2-oxoglutarate dehydrogenase E2 component (dihydrolipoamide succinyltransferase): sucB (ECS88_0752), sucB (ECS88_4535).
Step 6: Enzyme N6-(dihydrolipoyl)lysine <=> Enzyme N6-(lipoyl)lysine. Enzyme N6-(dihydrolipoyl)lysine + NAD+ <=> Enzyme N6-(lipoyl)lysine + NADH + H+ (R07618, EC 1.8.1.4). Catalysed by dihydrolipoyl dehydrogenase: lpd (ECS88_0125), ECS88_4536.
Step 7: Succinyl-CoA <=> Succinate. ATP + Succinate + CoA <=> ADP + Orthophosphate + Succinyl-CoA (R00405, EC 6.2.1.5). Catalysed by succinyl-CoA synthetase alpha subunit: sucD (ECS88_0754), sucD (ECS88_4538); succinyl-CoA synthetase beta subunit: sucC (ECS88_0753), sucC (ECS88_4537).
Step 8: Succinate <=> Fumarate. Quinone + Succinate <=> Hydroquinone + Fumarate (R02164, EC 1.3.5.1). Catalysed by succinate dehydrogenase flavoprotein subunit: sdhA (ECS88_0749); succinate dehydrogenase iron-sulfur subunit: sdhB (ECS88_0750); succinate dehydrogenase cytochrome b subunit: sdhC (ECS88_0747); succinate dehydrogenase membrane anchor subunit: sdhD (ECS88_0748); succinate dehydrogenase flavoprotein subunit: frdA (ECS88_4742); succinate dehydrogenase iron-sulfur subunit: frdB (ECS88_4741); succinate dehydrogenase subunit C: frdC (ECS88_4740); succinate dehydrogenase subunit D: frdD (ECS88_4739).
Step 9: Fumarate <=> (S)-Malate. (S)-Malate <=> Fumarate + H2O (R01082, EC 4.2.1.2). Catalysed by fumarate hydratase D: ydhZ (ECS88_1723); fumarate hydratase, class I: fumA (ECS88_1658), fumB (ECS88_4623); fumarate hydratase, class II: fumC (ECS88_1657); fumarate hydratase E: yggD (ECS88_3210).
Step 10: (S)-Malate <=> Oxaloacetate. (S)-Malate + NAD+ <=> Oxaloacetate + NADH + H+ (R00342, EC 1.1.1.37). Catalysed by malate dehydrogenase: mdh (ECS88_3612). Alternatively: (S)-Malate + Quinone <=> Oxaloacetate + Hydroquinone (R00361, EC 1.1.5.4). Catalysed by malate dehydrogenase (quinone): mqo (ECS88_2358).

[De novo purine biosynthesis, PRPP + glutamine => IMP (module M00048, complete in this genome)]
Step 1: 5-Phospho-alpha-D-ribose 1-diphosphate + L-Glutamine <=> 5-Phosphoribosylamine. 5-Phosphoribosylamine + Diphosphate + L-Glutamate <=> L-Glutamine + 5-Phospho-alpha-D-ribose 1-diphosphate + H2O (R01072, EC 2.4.2.14). Catalysed by amidophosphoribosyltransferase: purF (ECS88_2459).
Step 2: 5-Phosphoribosylamine <=> 5'-Phosphoribosylglycinamide. ATP + 5-Phosphoribosylamine + Glycine <=> ADP + Orthophosphate + 5'-Phosphoribosylglycinamide (R04144, EC 6.3.4.13). Catalysed by phosphoribosylamine---glycine ligase: purD (ECS88_4466).
Step 3: 5'-Phosphoribosylglycinamide <=> 5'-Phosphoribosyl-N-formylglycinamide. 10-Formyltetrahydrofolate + 5'-Phosphoribosylglycinamide <=> Tetrahydrofolate + 5'-Phosphoribosyl-N-formylglycinamide (R04325, EC 2.1.2.2). Catalysed by phosphoribosylglycinamide formyltransferase 1: purN (ECS88_2672). Alternatively: Formate + ATP + 5'-Phosphoribosylglycinamide <=> ADP + Orthophosphate + 5'-Phosphoribosyl-N-formylglycinamide (R06974, EC 6.3.1.21). Catalysed by phosphoribosylglycinamide formyltransferase 2: purT (ECS88_1905).
Step 4: 5'-Phosphoribosyl-N-formylglycinamide <=> 2-(Formamido)-N1-(5'-phosphoribosyl)acetamidine. ATP + 5'-Phosphoribosyl-N-formylglycinamide + L-Glutamine + H2O <=> ADP + Orthophosphate + 2-(Formamido)-N1-(5'-phosphoribosyl)acetamidine + L-Glutamate (R04463, EC 6.3.5.3). Catalysed by phosphoribosylformylglycinamidine synthase: purL (ECS88_2729).
Step 5: 2-(Formamido)-N1-(5'-phosphoribosyl)acetamidine <=> Aminoimidazole ribotide. ATP + 2-(Formamido)-N1-(5'-phosphoribosyl)acetamidine <=> ADP + Orthophosphate + Aminoimidazole ribotide (R04208, EC 6.3.3.1). Catalysed by phosphoribosylformylglycinamidine cyclo-ligase: purM (ECS88_2671).
Step 6: Aminoimidazole ribotide <=> 5-Carboxyamino-1-(5-phospho-D-ribosyl)imidazole. ATP + Aminoimidazole ribotide + HCO3- <=> ADP + Orthophosphate + 5-Carboxyamino-1-(5-phospho-D-ribosyl)imidazole (R07404, EC 6.3.4.18). Catalysed by 5-(carboxyamino)imidazole ribonucleotide synthase: purK (ECS88_0521).
Step 7: 5-Carboxyamino-1-(5-phospho-D-ribosyl)imidazole <=> 1-(5-Phospho-D-ribosyl)-5-amino-4-imidazolecarboxylate (R07405, EC 5.4.99.18). Catalysed by 5-(carboxyamino)imidazole ribonucleotide mutase: purE (ECS88_0522).
Step 8: 1-(5-Phospho-D-ribosyl)-5-amino-4-imidazolecarboxylate <=> 1-(5'-Phosphoribosyl)-5-amino-4-(N-succinocarboxamide)-imidazole. ATP + 1-(5-Phospho-D-ribosyl)-5-amino-4-imidazolecarboxylate + L-Aspartate <=> ADP + Orthophosphate + 1-(5'-Phosphoribosyl)-5-amino-4-(N-succinocarboxamide)-imidazole (R04591, EC 6.3.2.6). Catalysed by phosphoribosylaminoimidazole-succinocarboxamide synthase: purC (ECS88_2658).
